Riboflavin metabolism in an organism or community that the file does not name
Subsystem of Thaum_fixed (rlr2931/effective-tribble), a genome-scale metabolic model of an organism or community that the file does not name. It holds 12 reactions and 7 genes.
The model file names no subsystems; reactions are grouped by the subsystem or pathway that their identifiers have in BiGG, VMH, KEGG or MetaCyc, so a group may be only a fragment of its pathway.

1. D-ribulose 5-phosphate formate-lyase (L-3,4-dihydroxybutan-2-one 4-phosphate-forming) (R07281), EC 4.1.99.12
   D-Ribulose5-phosphate → Formate + 3-4-dihydroxy-2-butanone4-phosphate  (cytoplasm)
   Genes: Nmar_1616

2. 6,7-Dimethyl-8-(1-D-ribityl)lumazine:6,7-dimethyl-8-(1-D-ribityl) (R04457), EC 2.5.1.78
   3-4-dihydroxy-2-butanone4-phosphate + 4--1-D-Ribitylamino-5-aminouracil → 2 H2O + Phosphate + 6-7-Dimethyl-8--1-D-ribityllumazine  (cytoplasm)
   Genes: Nmar_1615

3. 6,7-Dimethyl-8-(1-D-ribityl)lumazine:6,7-dimethyl-8-(1-D-ribityl) (R00066), EC 2.5.1.9
   2 6-7-Dimethyl-8--1-D-ribityllumazine → 4--1-D-Ribitylamino-5-aminouracil + Riboflavin  (cytoplasm)
   Genes: Nmar_1617

4. CTP:riboflavin 5'-phosphotransferase (R08574), EC 2.7.1.161
   CTP + Riboflavin → FMN + CDP  (cytoplasm)
   Genes: Nmar_1301

5. ATP:FMN adenylyltransferase (R00161), EC 2.7.7.2
   ATP + FMN → PPi + FAD  (cytoplasm)

6. GTP 8,9-hydrolase (phosphate-forming) (R07306), EC 3.5.4.29
   3 H2O + GTP ⇌ 2 Phosphate + 2-Amino-5-formylamino-6-(5-phosphoribosylamino)pyrimidin-4(3H)-one  (cytoplasm)
   Genes: Nmar_1614

7. 2-amino-5-formylamino-6-(5-phospho-D-ribosylamino)pyrimidin-4(3H)-one amidohydrolase (R09374), EC 3.5.1.102
   H2O + 2-Amino-5-formylamino-6-(5-phosphoribosylamino)pyrimidin-4(3H)-one → Formate + 2,5-Diamino-6-(5'-phosphoribosylamino)-4-pyrimidineone  (cytoplasm)

8. 2,5-diamino-6-(5-phospho-D-ribitylamino)pyrimidin-4(3H)-one:NAD + 1'-oxidoreductase (R09375), EC 1.1.1.302
   H+ + NADH + 2,5-Diamino-6-(5'-phosphoribosylamino)-4-pyrimidineone → NAD + 2,5-diamino-6-ribitylamino-4(3H)-pyrimidinone 5'-phosphate  (cytoplasm)
   Genes: Nmar_1612

9. 2,5-diamino-6-(5-phospho-D-ribitylamino)pyrimidin-4(3H)-one 2-aminohydrolase (R09377)
   H2O + 2,5-diamino-6-ribitylamino-4(3H)-pyrimidinone 5'-phosphate → NH3 + 5-Amino-6--5-phosphoribitylaminouracil  (cytoplasm)

10. 5-amino-6-(5-phosphoribitylamino)uracil:NADP + 1'-oxidoreductase (R03458), EC 1.1.1.193
   NADP + 5-Amino-6--5-phosphoribitylaminouracil ⇌ H+ + NADPH + 5-Amino-6--5-phosphoribosylaminouracil  (cytoplasm)

11. pyrimidine phosphatase (R07280), EC 3.1.3.-
   H2O + 5-Amino-6--5-phosphoribitylaminouracil → Phosphate + 4--1-D-Ribitylamino-5-aminouracil  (cytoplasm)

12. 5,6-dimethylbenzimidazole synthase (R09083), EC 1.14.99.40
   O2 + FMNH2 ⇌ H2O + D-Erythrose4-phosphate + Dimethylbenzimidazole  (cytoplasm)
   Genes: Nmar_1736

Genes: Nmar_1616, Nmar_1614, Nmar_1736, Nmar_1612, Nmar_1615, Nmar_1617, Nmar_1301